One subsystem of ecModel_batch (SysBioChalmers/EnzymeConstrained_humanModels), a genome-scale metabolic model of Homo sapiens: 998 reactions and 117 genes (part 3 of 5).

416. (arm)
   20-CoA-20-oxo-LTB4 + O2 → pmet_HMR_1254  (peroxisome)
   Genes: ACOX3 or ACOX1

417. (No1)
   12.8601 prot_O15254 [extracellular] + pmet_HMR_1254 [peroxisome] → (18E)-20-oxo-20-CoA-LTB4 [peroxisome] + H2O2 [peroxisome]
   Genes: ACOX3

418. (No1)
   (18E)-20-oxo-20-CoA-LTB4 [peroxisome] + H2O [peroxisome] + 1.5288e-07 prot_P40939 [extracellular] + 1.5288e-07 prot_Q08426 [extracellular] + 1.5288e-07 prot_O75521 [extracellular] + 1.5288e-07 prot_P42126 [extracellular] → 20-CoA-20-oxo-18r-hydroxy-LTB4 [peroxisome]
   Genes: HADHA and EHHADH and ECI1 and ECI2

419. (No1)
   20-CoA-20-oxo-18r-hydroxy-LTB4 [peroxisome] + NAD+ [peroxisome] + 1.5288e-07 prot_Q08426 [extracellular] + 1.5288e-07 prot_P09110 [extracellular] + 1.5288e-07 prot_P51659 [extracellular] → 18,20-dioxo-20-CoA-LTB4 [peroxisome] + H+ [peroxisome] + NADH [peroxisome]
   Genes: ACAA1 and EHHADH and HSD17B4

420. (No1)
   18,20-dioxo-20-CoA-LTB4 [peroxisome] + CoA [peroxisome] + 1.8769e-05 prot_P09110 [extracellular] + 1.8769e-05 prot_Q9ULV0 [extracellular] → 18-CoA-18-oxo-dinor-LTB4 [peroxisome] + acetyl-CoA [peroxisome]
   Genes: ACAA1 and MYO5B

421. (arm)
   18-CoA-18-oxo-dinor-LTB4 + H2O → pmet_HMR_1262  (peroxisome)
   Genes: ACOT7 or ACOT2 or ACOT1

422. (No1)
   8.4175e-07 prot_O00154 [extracellular] + pmet_HMR_1262 [peroxisome] → CoA [peroxisome] + H+ [peroxisome] + omega-carboxy-trinor-LTB4 [peroxisome]
   Genes: ACOT7

423. (No2)
   8.4175e-07 prot_P49753 [extracellular] + pmet_HMR_1262 [peroxisome] → CoA [peroxisome] + H+ [peroxisome] + omega-carboxy-trinor-LTB4 [peroxisome]
   Genes: ACOT2

424. (No3)
   8.4175e-07 prot_Q86TX2 [extracellular] + pmet_HMR_1262 [peroxisome] → CoA [peroxisome] + H+ [peroxisome] + omega-carboxy-trinor-LTB4 [peroxisome]
   Genes: ACOT1

425. (No2)
   12.8601 prot_Q15067 [extracellular] + pmet_HMR_1254 [peroxisome] → (18E)-20-oxo-20-CoA-LTB4 [peroxisome] + H2O2 [peroxisome]
   Genes: ACOX1

426. (reversible) (arm)
   20-CoA-20-oxo-LTB4 + AMP + PPi → pmet_HMR_1251_REV  (peroxisome)
   Genes: ACSL4 or ACSL3 or ACSL1 or ACSL5

427. (reversible) (No1)
   0.00023148 prot_O60488 [extracellular] + pmet_HMR_1251_REV [peroxisome] → 20-COOH-LTB4 [peroxisome] + ATP [peroxisome] + CoA [peroxisome]
   Genes: ACSL4

428. (reversible) (No2)
   0.00023148 prot_O95573 [extracellular] + pmet_HMR_1251_REV [peroxisome] → 20-COOH-LTB4 [peroxisome] + ATP [peroxisome] + CoA [peroxisome]
   Genes: ACSL3

429. (reversible) (No3)
   0.00023148 prot_P33121 [extracellular] + pmet_HMR_1251_REV [peroxisome] → 20-COOH-LTB4 [peroxisome] + ATP [peroxisome] + CoA [peroxisome]
   Genes: ACSL1

430. (reversible) (No4)
   0.00023148 prot_Q9ULC5 [extracellular] + pmet_HMR_1251_REV [peroxisome] → 20-COOH-LTB4 [peroxisome] + ATP [peroxisome] + CoA [peroxisome]
   Genes: ACSL5

431. (No2)
   0.0095785 prot_O95573 [extracellular] + pmet_HMR_1251 [peroxisome] → 20-CoA-20-oxo-LTB4 [peroxisome] + AMP [peroxisome] + PPi [peroxisome]
   Genes: ACSL3

432. (No3)
   0.0095785 prot_P33121 [extracellular] + pmet_HMR_1251 [peroxisome] → 20-CoA-20-oxo-LTB4 [peroxisome] + AMP [peroxisome] + PPi [peroxisome]
   Genes: ACSL1

433. (No4)
   0.0095785 prot_Q9ULC5 [extracellular] + pmet_HMR_1251 [peroxisome] → 20-CoA-20-oxo-LTB4 [peroxisome] + AMP [peroxisome] + PPi [peroxisome]
   Genes: ACSL5

434. (No2)
   1.1431e-06 prot_P16152 [extracellular] + pmet_HMR_1246 [peroxisome] → 20-COOH-LTB4 [peroxisome] + H+ [peroxisome] + NADPH [peroxisome]
   Genes: CBR1

435. (No3)
   1.1431e-06 prot_O75828 [extracellular] + pmet_HMR_1246 [peroxisome] → 20-COOH-LTB4 [peroxisome] + H+ [peroxisome] + NADPH [peroxisome]
   Genes: CBR3

436. (arm)
   CoA + H+ + N-acetyl-LTE4 → pmet_HMR_1088  (cytosol)
   Genes: ZDHHC6 or HHAT or LPCAT2 or NAT14 or SH3GLB1 or ZDHHC8 or NAA10 or PORCN or PLA2G15 or ZDHHC2 or YKT6 or NAT9 or NAA40 or LPCAT3 or NAA50 or NAA60 or LPGAT1 or MBOAT7 or NAT10 or ZDHHC4 or ESCO1 or MBOAT2 or LIPT1 or LPCAT1 or ZDHHC7 or ZDHHC5 or ZDHHC1 or ZDHHC12 or ZDHHC3 or ZDHHC16 or ESCO2 or MBOAT1 or LCLAT1 or NAA20 or ZDHHC24 or ZDHHC14 or ZDHHC21 or LPCAT4 or ZDHHC13 or ZDHHC20 or ZDHHC23 or ZDHHC17 or ZDHHC9 or ZDHHC11 or ZDHHC18 or NAA80

437. (No1)
   pmet_HMR_1088 [cytosol] + 9.4162e-06 prot_Q9H6R6 [extracellular] → acetyl-CoA [cytosol] + leukotriene E4 [cytosol]
   Genes: ZDHHC6

438. (reversible) (arm)
   acetyl-CoA + leukotriene E4 → pmet_HMR_1088_REV  (cytosol)
   Genes: ZDHHC6 or HHAT or LPCAT2 or NAT14 or SH3GLB1 or ZDHHC8 or NAA10 or PORCN or PLA2G15 or ZDHHC2 or YKT6 or NAT9 or NAA40 or LPCAT3 or NAA50 or NAA60 or LPGAT1 or MBOAT7 or NAT10 or ZDHHC4 or ESCO1 or MBOAT2 or LIPT1 or LPCAT1 or ZDHHC7 or ZDHHC5 or ZDHHC1 or ZDHHC12 or ZDHHC3 or ZDHHC16 or ESCO2 or MBOAT1 or LCLAT1 or NAA20 or ZDHHC24 or ZDHHC14 or ZDHHC21 or LPCAT4 or ZDHHC13 or ZDHHC20 or ZDHHC23 or ZDHHC17 or ZDHHC9 or ZDHHC11 or ZDHHC18 or NAA80

439. (reversible) (No1)
   7.215e-06 prot_Q9H6R6 [extracellular] + pmet_HMR_1088_REV [cytosol] → CoA [cytosol] + H+ [cytosol] + N-acetyl-LTE4 [cytosol]
   Genes: ZDHHC6

440. (reversible) (No2)
   7.215e-06 prot_Q5VTY9 [extracellular] + pmet_HMR_1088_REV [cytosol] → CoA [cytosol] + H+ [cytosol] + N-acetyl-LTE4 [cytosol]
   Genes: HHAT

441. (reversible) (No3)
   0.00038389 prot_Q7L5N7 [extracellular] + pmet_HMR_1088_REV [cytosol] → CoA [cytosol] + H+ [cytosol] + N-acetyl-LTE4 [cytosol]
   Genes: LPCAT2

442. (reversible) (No4)
   7.215e-06 prot_Q8WUY8 [extracellular] + pmet_HMR_1088_REV [cytosol] → CoA [cytosol] + H+ [cytosol] + N-acetyl-LTE4 [cytosol]
   Genes: NAT14

443. (reversible) (No5)
   7.215e-06 prot_Q9Y371 [extracellular] + pmet_HMR_1088_REV [cytosol] → CoA [cytosol] + H+ [cytosol] + N-acetyl-LTE4 [cytosol]
   Genes: SH3GLB1

444. (reversible) (No6)
   7.215e-06 prot_Q9ULC8 [extracellular] + pmet_HMR_1088_REV [cytosol] → CoA [cytosol] + H+ [cytosol] + N-acetyl-LTE4 [cytosol]
   Genes: ZDHHC8

445. (reversible) (No7)
   9.2593e-05 prot_P41227 [extracellular] + pmet_HMR_1088_REV [cytosol] → CoA [cytosol] + H+ [cytosol] + N-acetyl-LTE4 [cytosol]
   Genes: NAA10

446. (reversible) (No8)
   7.215e-06 prot_Q9H237 [extracellular] + pmet_HMR_1088_REV [cytosol] → CoA [cytosol] + H+ [cytosol] + N-acetyl-LTE4 [cytosol]
   Genes: PORCN

447. (reversible) (No9)
   7.215e-06 prot_Q8NCC3 [extracellular] + pmet_HMR_1088_REV [cytosol] → CoA [cytosol] + H+ [cytosol] + N-acetyl-LTE4 [cytosol]
   Genes: PLA2G15

448. (reversible) (No10)
   7.215e-06 prot_Q9UIJ5 [extracellular] + pmet_HMR_1088_REV [cytosol] → CoA [cytosol] + H+ [cytosol] + N-acetyl-LTE4 [cytosol]
   Genes: ZDHHC2

449. (reversible) (No11)
   7.215e-06 prot_O15498 [extracellular] + pmet_HMR_1088_REV [cytosol] → CoA [cytosol] + H+ [cytosol] + N-acetyl-LTE4 [cytosol]
   Genes: YKT6

450. (reversible) (No12)
   7.215e-06 prot_Q9BTE0 [extracellular] + pmet_HMR_1088_REV [cytosol] → CoA [cytosol] + H+ [cytosol] + N-acetyl-LTE4 [cytosol]
   Genes: NAT9

451. (reversible) (No13)
   7.215e-06 prot_Q86UY6 [extracellular] + pmet_HMR_1088_REV [cytosol] → CoA [cytosol] + H+ [cytosol] + N-acetyl-LTE4 [cytosol]
   Genes: NAA40

452. (reversible) (No14)
   0.00038389 prot_Q6P1A2 [extracellular] + pmet_HMR_1088_REV [cytosol] → CoA [cytosol] + H+ [cytosol] + N-acetyl-LTE4 [cytosol]
   Genes: LPCAT3

453. (reversible) (No15)
   0.0015432 prot_Q9GZZ1 [extracellular] + pmet_HMR_1088_REV [cytosol] → CoA [cytosol] + H+ [cytosol] + N-acetyl-LTE4 [cytosol]
   Genes: NAA50

454. (reversible) (No16)
   7.215e-06 prot_Q9H7X0 [extracellular] + pmet_HMR_1088_REV [cytosol] → CoA [cytosol] + H+ [cytosol] + N-acetyl-LTE4 [cytosol]
   Genes: NAA60

455. (reversible) (No17)
   7.215e-06 prot_Q92604 [extracellular] + pmet_HMR_1088_REV [cytosol] → CoA [cytosol] + H+ [cytosol] + N-acetyl-LTE4 [cytosol]
   Genes: LPGAT1

456. (reversible) (No18)
   7.215e-06 prot_Q96N66 [extracellular] + pmet_HMR_1088_REV [cytosol] → CoA [cytosol] + H+ [cytosol] + N-acetyl-LTE4 [cytosol]
   Genes: MBOAT7

457. (reversible) (No19)
   7.215e-06 prot_Q9H0A0 [extracellular] + pmet_HMR_1088_REV [cytosol] → CoA [cytosol] + H+ [cytosol] + N-acetyl-LTE4 [cytosol]
   Genes: NAT10

458. (reversible) (No20)
   7.215e-06 prot_Q9NPG8 [extracellular] + pmet_HMR_1088_REV [cytosol] → CoA [cytosol] + H+ [cytosol] + N-acetyl-LTE4 [cytosol]
   Genes: ZDHHC4

459. (reversible) (No21)
   7.215e-06 prot_Q5FWF5 [extracellular] + pmet_HMR_1088_REV [cytosol] → CoA [cytosol] + H+ [cytosol] + N-acetyl-LTE4 [cytosol]
   Genes: ESCO1

460. (reversible) (No22)
   7.215e-06 prot_Q6ZWT7 [extracellular] + pmet_HMR_1088_REV [cytosol] → CoA [cytosol] + H+ [cytosol] + N-acetyl-LTE4 [cytosol]
   Genes: MBOAT2

461. (reversible) (No23)
   7.215e-06 prot_Q9Y234 [extracellular] + pmet_HMR_1088_REV [cytosol] → CoA [cytosol] + H+ [cytosol] + N-acetyl-LTE4 [cytosol]
   Genes: LIPT1

462. (reversible) (No24)
   0.00038389 prot_Q8NF37 [extracellular] + pmet_HMR_1088_REV [cytosol] → CoA [cytosol] + H+ [cytosol] + N-acetyl-LTE4 [cytosol]
   Genes: LPCAT1

463. (reversible) (No25)
   7.215e-06 prot_Q9NXF8 [extracellular] + pmet_HMR_1088_REV [cytosol] → CoA [cytosol] + H+ [cytosol] + N-acetyl-LTE4 [cytosol]
   Genes: ZDHHC7

464. (reversible) (No26)
   7.215e-06 prot_Q9C0B5 [extracellular] + pmet_HMR_1088_REV [cytosol] → CoA [cytosol] + H+ [cytosol] + N-acetyl-LTE4 [cytosol]
   Genes: ZDHHC5

465. (reversible) (No27)
   7.215e-06 prot_Q8WTX9 [extracellular] + pmet_HMR_1088_REV [cytosol] → CoA [cytosol] + H+ [cytosol] + N-acetyl-LTE4 [cytosol]
   Genes: ZDHHC1

466. (reversible) (No28)
   7.215e-06 prot_Q96GR4 [extracellular] + pmet_HMR_1088_REV [cytosol] → CoA [cytosol] + H+ [cytosol] + N-acetyl-LTE4 [cytosol]
   Genes: ZDHHC12

467. (reversible) (No29)
   7.215e-06 prot_Q9NYG2 [extracellular] + pmet_HMR_1088_REV [cytosol] → CoA [cytosol] + H+ [cytosol] + N-acetyl-LTE4 [cytosol]
   Genes: ZDHHC3

468. (reversible) (No30)
   7.215e-06 prot_Q969W1 [extracellular] + pmet_HMR_1088_REV [cytosol] → CoA [cytosol] + H+ [cytosol] + N-acetyl-LTE4 [cytosol]
   Genes: ZDHHC16

469. (reversible) (No31)
   7.215e-06 prot_Q56NI9 [extracellular] + pmet_HMR_1088_REV [cytosol] → CoA [cytosol] + H+ [cytosol] + N-acetyl-LTE4 [cytosol]
   Genes: ESCO2

470. (reversible) (No32)
   7.215e-06 prot_Q6ZNC8 [extracellular] + pmet_HMR_1088_REV [cytosol] → CoA [cytosol] + H+ [cytosol] + N-acetyl-LTE4 [cytosol]
   Genes: MBOAT1

471. (reversible) (No33)
   7.215e-06 prot_Q6UWP7 [extracellular] + pmet_HMR_1088_REV [cytosol] → CoA [cytosol] + H+ [cytosol] + N-acetyl-LTE4 [cytosol]
   Genes: LCLAT1

472. (reversible) (No34)
   0.0015432 prot_P61599 [extracellular] + pmet_HMR_1088_REV [cytosol] → CoA [cytosol] + H+ [cytosol] + N-acetyl-LTE4 [cytosol]
   Genes: NAA20

473. (reversible) (No35)
   7.215e-06 prot_Q6UX98 [extracellular] + pmet_HMR_1088_REV [cytosol] → CoA [cytosol] + H+ [cytosol] + N-acetyl-LTE4 [cytosol]
   Genes: ZDHHC24

474. (reversible) (No36)
   7.215e-06 prot_Q8IZN3 [extracellular] + pmet_HMR_1088_REV [cytosol] → CoA [cytosol] + H+ [cytosol] + N-acetyl-LTE4 [cytosol]
   Genes: ZDHHC14

475. (reversible) (No37)
   7.215e-06 prot_Q8IVQ6 [extracellular] + pmet_HMR_1088_REV [cytosol] → CoA [cytosol] + H+ [cytosol] + N-acetyl-LTE4 [cytosol]
   Genes: ZDHHC21

476. (reversible) (No38)
   0.00038389 prot_Q643R3 [extracellular] + pmet_HMR_1088_REV [cytosol] → CoA [cytosol] + H+ [cytosol] + N-acetyl-LTE4 [cytosol]
   Genes: LPCAT4

477. (reversible) (No39)
   7.215e-06 prot_Q8IUH4 [extracellular] + pmet_HMR_1088_REV [cytosol] → CoA [cytosol] + H+ [cytosol] + N-acetyl-LTE4 [cytosol]
   Genes: ZDHHC13

478. (reversible) (No40)
   7.215e-06 prot_Q5W0Z9 [extracellular] + pmet_HMR_1088_REV [cytosol] → CoA [cytosol] + H+ [cytosol] + N-acetyl-LTE4 [cytosol]
   Genes: ZDHHC20

479. (reversible) (No41)
   7.215e-06 prot_Q8IYP9 [extracellular] + pmet_HMR_1088_REV [cytosol] → CoA [cytosol] + H+ [cytosol] + N-acetyl-LTE4 [cytosol]
   Genes: ZDHHC23

480. (reversible) (No42)
   7.215e-06 prot_Q8IUH5 [extracellular] + pmet_HMR_1088_REV [cytosol] → CoA [cytosol] + H+ [cytosol] + N-acetyl-LTE4 [cytosol]
   Genes: ZDHHC17

481. (reversible) (No43)
   7.215e-06 prot_Q9Y397 [extracellular] + pmet_HMR_1088_REV [cytosol] → CoA [cytosol] + H+ [cytosol] + N-acetyl-LTE4 [cytosol]
   Genes: ZDHHC9

482. (reversible) (No44)
   7.215e-06 prot_Q9H8X9 [extracellular] + pmet_HMR_1088_REV [cytosol] → CoA [cytosol] + H+ [cytosol] + N-acetyl-LTE4 [cytosol]
   Genes: ZDHHC11

483. (reversible) (No45)
   7.215e-06 prot_Q9NUE0 [extracellular] + pmet_HMR_1088_REV [cytosol] → CoA [cytosol] + H+ [cytosol] + N-acetyl-LTE4 [cytosol]
   Genes: ZDHHC18

484. (reversible) (No46)
   7.215e-06 prot_Q93015 [extracellular] + pmet_HMR_1088_REV [cytosol] → CoA [cytosol] + H+ [cytosol] + N-acetyl-LTE4 [cytosol]
   Genes: NAA80

485. (No2)
   pmet_HMR_1088 [cytosol] + 9.4162e-06 prot_Q5VTY9 [extracellular] → acetyl-CoA [cytosol] + leukotriene E4 [cytosol]
   Genes: HHAT

486. (No3)
   pmet_HMR_1088 [cytosol] + 0.00038389 prot_Q7L5N7 [extracellular] → acetyl-CoA [cytosol] + leukotriene E4 [cytosol]
   Genes: LPCAT2

487. (No4)
   pmet_HMR_1088 [cytosol] + 9.4162e-06 prot_Q8WUY8 [extracellular] → acetyl-CoA [cytosol] + leukotriene E4 [cytosol]
   Genes: NAT14

488. (No5)
   pmet_HMR_1088 [cytosol] + 6.4901e-05 prot_Q9Y371 [extracellular] → acetyl-CoA [cytosol] + leukotriene E4 [cytosol]
   Genes: SH3GLB1

489. (No6)
   pmet_HMR_1088 [cytosol] + 9.4162e-06 prot_Q9ULC8 [extracellular] → acetyl-CoA [cytosol] + leukotriene E4 [cytosol]
   Genes: ZDHHC8

490. (No7)
   pmet_HMR_1088 [cytosol] + 9.2593e-05 prot_P41227 [extracellular] → acetyl-CoA [cytosol] + leukotriene E4 [cytosol]
   Genes: NAA10

491. (No8)
   pmet_HMR_1088 [cytosol] + 9.4162e-06 prot_Q9H237 [extracellular] → acetyl-CoA [cytosol] + leukotriene E4 [cytosol]
   Genes: PORCN

492. (No9)
   pmet_HMR_1088 [cytosol] + 9.4162e-06 prot_Q8NCC3 [extracellular] → acetyl-CoA [cytosol] + leukotriene E4 [cytosol]
   Genes: PLA2G15

493. (No10)
   pmet_HMR_1088 [cytosol] + 9.4162e-06 prot_Q9UIJ5 [extracellular] → acetyl-CoA [cytosol] + leukotriene E4 [cytosol]
   Genes: ZDHHC2

494. (No11)
   pmet_HMR_1088 [cytosol] + 9.4162e-06 prot_O15498 [extracellular] → acetyl-CoA [cytosol] + leukotriene E4 [cytosol]
   Genes: YKT6

495. (No12)
   pmet_HMR_1088 [cytosol] + 9.4162e-06 prot_Q9BTE0 [extracellular] → acetyl-CoA [cytosol] + leukotriene E4 [cytosol]
   Genes: NAT9

496. (No13)
   pmet_HMR_1088 [cytosol] + 9.4162e-06 prot_Q86UY6 [extracellular] → acetyl-CoA [cytosol] + leukotriene E4 [cytosol]
   Genes: NAA40

497. (No14)
   pmet_HMR_1088 [cytosol] + 0.00038389 prot_Q6P1A2 [extracellular] → acetyl-CoA [cytosol] + leukotriene E4 [cytosol]
   Genes: LPCAT3

498. (No15)
   pmet_HMR_1088 [cytosol] + 0.0015432 prot_Q9GZZ1 [extracellular] → acetyl-CoA [cytosol] + leukotriene E4 [cytosol]
   Genes: NAA50

499. (No16)
   pmet_HMR_1088 [cytosol] + 6.4901e-05 prot_Q9H7X0 [extracellular] → acetyl-CoA [cytosol] + leukotriene E4 [cytosol]
   Genes: NAA60

500. (No17)
   pmet_HMR_1088 [cytosol] + 9.4162e-06 prot_Q92604 [extracellular] → acetyl-CoA [cytosol] + leukotriene E4 [cytosol]
   Genes: LPGAT1

501. (No18)
   pmet_HMR_1088 [cytosol] + 9.4162e-06 prot_Q96N66 [extracellular] → acetyl-CoA [cytosol] + leukotriene E4 [cytosol]
   Genes: MBOAT7

502. (No19)
   pmet_HMR_1088 [cytosol] + 9.4162e-06 prot_Q9H0A0 [extracellular] → acetyl-CoA [cytosol] + leukotriene E4 [cytosol]
   Genes: NAT10

503. (No20)
   pmet_HMR_1088 [cytosol] + 9.4162e-06 prot_Q9NPG8 [extracellular] → acetyl-CoA [cytosol] + leukotriene E4 [cytosol]
   Genes: ZDHHC4

504. (No21)
   pmet_HMR_1088 [cytosol] + 9.4162e-06 prot_Q5FWF5 [extracellular] → acetyl-CoA [cytosol] + leukotriene E4 [cytosol]
   Genes: ESCO1

505. (No22)
   pmet_HMR_1088 [cytosol] + 9.4162e-06 prot_Q6ZWT7 [extracellular] → acetyl-CoA [cytosol] + leukotriene E4 [cytosol]
   Genes: MBOAT2

506. (No23)
   9.4162e-06 prot_Q9Y234 [extracellular] + pmet_HMR_1088 [cytosol] → acetyl-CoA [cytosol] + leukotriene E4 [cytosol]
   Genes: LIPT1

507. (No24)
   pmet_HMR_1088 [cytosol] + 0.00038389 prot_Q8NF37 [extracellular] → acetyl-CoA [cytosol] + leukotriene E4 [cytosol]
   Genes: LPCAT1

508. (No25)
   pmet_HMR_1088 [cytosol] + 9.4162e-06 prot_Q9NXF8 [extracellular] → acetyl-CoA [cytosol] + leukotriene E4 [cytosol]
   Genes: ZDHHC7

509. (No26)
   pmet_HMR_1088 [cytosol] + 9.4162e-06 prot_Q9C0B5 [extracellular] → acetyl-CoA [cytosol] + leukotriene E4 [cytosol]
   Genes: ZDHHC5

510. (No27)
   pmet_HMR_1088 [cytosol] + 9.4162e-06 prot_Q8WTX9 [extracellular] → acetyl-CoA [cytosol] + leukotriene E4 [cytosol]
   Genes: ZDHHC1

511. (No28)
   pmet_HMR_1088 [cytosol] + 9.4162e-06 prot_Q96GR4 [extracellular] → acetyl-CoA [cytosol] + leukotriene E4 [cytosol]
   Genes: ZDHHC12

512. (No29)
   pmet_HMR_1088 [cytosol] + 9.4162e-06 prot_Q9NYG2 [extracellular] → acetyl-CoA [cytosol] + leukotriene E4 [cytosol]
   Genes: ZDHHC3

513. (No30)
   pmet_HMR_1088 [cytosol] + 9.4162e-06 prot_Q969W1 [extracellular] → acetyl-CoA [cytosol] + leukotriene E4 [cytosol]
   Genes: ZDHHC16

514. (No31)
   pmet_HMR_1088 [cytosol] + 9.4162e-06 prot_Q56NI9 [extracellular] → acetyl-CoA [cytosol] + leukotriene E4 [cytosol]
   Genes: ESCO2

515. (No32)
   pmet_HMR_1088 [cytosol] + 9.4162e-06 prot_Q6ZNC8 [extracellular] → acetyl-CoA [cytosol] + leukotriene E4 [cytosol]
   Genes: MBOAT1

516. (No33)
   pmet_HMR_1088 [cytosol] + 9.4162e-06 prot_Q6UWP7 [extracellular] → acetyl-CoA [cytosol] + leukotriene E4 [cytosol]
   Genes: LCLAT1

517. (No34)
   pmet_HMR_1088 [cytosol] + 0.0015432 prot_P61599 [extracellular] → acetyl-CoA [cytosol] + leukotriene E4 [cytosol]
   Genes: NAA20

518. (No35)
   pmet_HMR_1088 [cytosol] + 9.4162e-06 prot_Q6UX98 [extracellular] → acetyl-CoA [cytosol] + leukotriene E4 [cytosol]
   Genes: ZDHHC24

519. (No36)
   pmet_HMR_1088 [cytosol] + 9.4162e-06 prot_Q8IZN3 [extracellular] → acetyl-CoA [cytosol] + leukotriene E4 [cytosol]
   Genes: ZDHHC14

520. (No37)
   pmet_HMR_1088 [cytosol] + 9.4162e-06 prot_Q8IVQ6 [extracellular] → acetyl-CoA [cytosol] + leukotriene E4 [cytosol]
   Genes: ZDHHC21

521. (No38)
   pmet_HMR_1088 [cytosol] + 0.00038389 prot_Q643R3 [extracellular] → acetyl-CoA [cytosol] + leukotriene E4 [cytosol]
   Genes: LPCAT4

522. (No39)
   pmet_HMR_1088 [cytosol] + 9.4162e-06 prot_Q8IUH4 [extracellular] → acetyl-CoA [cytosol] + leukotriene E4 [cytosol]
   Genes: ZDHHC13

523. (No40)
   pmet_HMR_1088 [cytosol] + 9.4162e-06 prot_Q5W0Z9 [extracellular] → acetyl-CoA [cytosol] + leukotriene E4 [cytosol]
   Genes: ZDHHC20

524. (No41)
   pmet_HMR_1088 [cytosol] + 9.4162e-06 prot_Q8IYP9 [extracellular] → acetyl-CoA [cytosol] + leukotriene E4 [cytosol]
   Genes: ZDHHC23

525. (No42)
   pmet_HMR_1088 [cytosol] + 9.4162e-06 prot_Q8IUH5 [extracellular] → acetyl-CoA [cytosol] + leukotriene E4 [cytosol]
   Genes: ZDHHC17

526. (No43)
   pmet_HMR_1088 [cytosol] + 9.4162e-06 prot_Q9Y397 [extracellular] → acetyl-CoA [cytosol] + leukotriene E4 [cytosol]
   Genes: ZDHHC9

527. (No44)
   pmet_HMR_1088 [cytosol] + 9.4162e-06 prot_Q9H8X9 [extracellular] → acetyl-CoA [cytosol] + leukotriene E4 [cytosol]
   Genes: ZDHHC11

528. (No45)
   pmet_HMR_1088 [cytosol] + 9.4162e-06 prot_Q9NUE0 [extracellular] → acetyl-CoA [cytosol] + leukotriene E4 [cytosol]
   Genes: ZDHHC18

529. (No46)
   pmet_HMR_1088 [cytosol] + 9.4162e-06 prot_Q93015 [extracellular] → acetyl-CoA [cytosol] + leukotriene E4 [cytosol]
   Genes: NAA80

530. (arm)
   CoA + H+ + N-acetyl-LTE4 → pmet_HMR_1091  (nucleus)
   Genes: ZDHHC6 or HHAT or LPCAT2 or NAT14 or SH3GLB1 or ZDHHC8 or NAA10 or PORCN or PLA2G15 or ZDHHC2 or YKT6 or NAT9 or NAA40 or LPCAT3 or NAA50 or NAA60 or LPGAT1 or MBOAT7 or NAT10 or ZDHHC4 or ESCO1 or MBOAT2 or LIPT1 or LPCAT1 or ZDHHC7 or ZDHHC5 or ZDHHC1 or ZDHHC12 or ZDHHC3 or ZDHHC16 or ESCO2 or MBOAT1 or LCLAT1 or NAA20 or ZDHHC24 or ZDHHC14 or ZDHHC21 or LPCAT4 or ZDHHC13 or ZDHHC20 or ZDHHC23 or ZDHHC17 or ZDHHC9 or ZDHHC11 or ZDHHC18 or NAA80

531. (No1)
   9.4162e-06 prot_Q9H6R6 [extracellular] + pmet_HMR_1091 [nucleus] → acetyl-CoA [nucleus] + leukotriene E4 [nucleus]
   Genes: ZDHHC6

532. (reversible) (arm)
   acetyl-CoA + leukotriene E4 → pmet_HMR_1091_REV  (nucleus)
   Genes: ZDHHC6 or HHAT or LPCAT2 or NAT14 or SH3GLB1 or ZDHHC8 or NAA10 or PORCN or PLA2G15 or ZDHHC2 or YKT6 or NAT9 or NAA40 or LPCAT3 or NAA50 or NAA60 or LPGAT1 or MBOAT7 or NAT10 or ZDHHC4 or ESCO1 or MBOAT2 or LIPT1 or LPCAT1 or ZDHHC7 or ZDHHC5 or ZDHHC1 or ZDHHC12 or ZDHHC3 or ZDHHC16 or ESCO2 or MBOAT1 or LCLAT1 or NAA20 or ZDHHC24 or ZDHHC14 or ZDHHC21 or LPCAT4 or ZDHHC13 or ZDHHC20 or ZDHHC23 or ZDHHC17 or ZDHHC9 or ZDHHC11 or ZDHHC18 or NAA80

533. (reversible) (No1)
   7.215e-06 prot_Q9H6R6 [extracellular] + pmet_HMR_1091_REV [nucleus] → CoA [nucleus] + H+ [nucleus] + N-acetyl-LTE4 [nucleus]
   Genes: ZDHHC6

534. (reversible) (No2)
   7.215e-06 prot_Q5VTY9 [extracellular] + pmet_HMR_1091_REV [nucleus] → CoA [nucleus] + H+ [nucleus] + N-acetyl-LTE4 [nucleus]
   Genes: HHAT

535. (reversible) (No3)
   0.00038389 prot_Q7L5N7 [extracellular] + pmet_HMR_1091_REV [nucleus] → CoA [nucleus] + H+ [nucleus] + N-acetyl-LTE4 [nucleus]
   Genes: LPCAT2

536. (reversible) (No4)
   7.215e-06 prot_Q8WUY8 [extracellular] + pmet_HMR_1091_REV [nucleus] → CoA [nucleus] + H+ [nucleus] + N-acetyl-LTE4 [nucleus]
   Genes: NAT14

537. (reversible) (No5)
   7.215e-06 prot_Q9Y371 [extracellular] + pmet_HMR_1091_REV [nucleus] → CoA [nucleus] + H+ [nucleus] + N-acetyl-LTE4 [nucleus]
   Genes: SH3GLB1

538. (reversible) (No6)
   7.215e-06 prot_Q9ULC8 [extracellular] + pmet_HMR_1091_REV [nucleus] → CoA [nucleus] + H+ [nucleus] + N-acetyl-LTE4 [nucleus]
   Genes: ZDHHC8

539. (reversible) (No7)
   9.2593e-05 prot_P41227 [extracellular] + pmet_HMR_1091_REV [nucleus] → CoA [nucleus] + H+ [nucleus] + N-acetyl-LTE4 [nucleus]
   Genes: NAA10

540. (reversible) (No8)
   7.215e-06 prot_Q9H237 [extracellular] + pmet_HMR_1091_REV [nucleus] → CoA [nucleus] + H+ [nucleus] + N-acetyl-LTE4 [nucleus]
   Genes: PORCN

541. (reversible) (No9)
   7.215e-06 prot_Q8NCC3 [extracellular] + pmet_HMR_1091_REV [nucleus] → CoA [nucleus] + H+ [nucleus] + N-acetyl-LTE4 [nucleus]
   Genes: PLA2G15

542. (reversible) (No10)
   7.215e-06 prot_Q9UIJ5 [extracellular] + pmet_HMR_1091_REV [nucleus] → CoA [nucleus] + H+ [nucleus] + N-acetyl-LTE4 [nucleus]
   Genes: ZDHHC2

543. (reversible) (No11)
   7.215e-06 prot_O15498 [extracellular] + pmet_HMR_1091_REV [nucleus] → CoA [nucleus] + H+ [nucleus] + N-acetyl-LTE4 [nucleus]
   Genes: YKT6

544. (reversible) (No12)
   7.215e-06 prot_Q9BTE0 [extracellular] + pmet_HMR_1091_REV [nucleus] → CoA [nucleus] + H+ [nucleus] + N-acetyl-LTE4 [nucleus]
   Genes: NAT9

545. (reversible) (No13)
   7.215e-06 prot_Q86UY6 [extracellular] + pmet_HMR_1091_REV [nucleus] → CoA [nucleus] + H+ [nucleus] + N-acetyl-LTE4 [nucleus]
   Genes: NAA40

546. (reversible) (No14)
   0.00038389 prot_Q6P1A2 [extracellular] + pmet_HMR_1091_REV [nucleus] → CoA [nucleus] + H+ [nucleus] + N-acetyl-LTE4 [nucleus]
   Genes: LPCAT3

547. (reversible) (No15)
   0.0015432 prot_Q9GZZ1 [extracellular] + pmet_HMR_1091_REV [nucleus] → CoA [nucleus] + H+ [nucleus] + N-acetyl-LTE4 [nucleus]
   Genes: NAA50

548. (reversible) (No16)
   7.215e-06 prot_Q9H7X0 [extracellular] + pmet_HMR_1091_REV [nucleus] → CoA [nucleus] + H+ [nucleus] + N-acetyl-LTE4 [nucleus]
   Genes: NAA60

549. (reversible) (No17)
   7.215e-06 prot_Q92604 [extracellular] + pmet_HMR_1091_REV [nucleus] → CoA [nucleus] + H+ [nucleus] + N-acetyl-LTE4 [nucleus]
   Genes: LPGAT1

550. (reversible) (No18)
   7.215e-06 prot_Q96N66 [extracellular] + pmet_HMR_1091_REV [nucleus] → CoA [nucleus] + H+ [nucleus] + N-acetyl-LTE4 [nucleus]
   Genes: MBOAT7

551. (reversible) (No19)
   7.215e-06 prot_Q9H0A0 [extracellular] + pmet_HMR_1091_REV [nucleus] → CoA [nucleus] + H+ [nucleus] + N-acetyl-LTE4 [nucleus]
   Genes: NAT10

552. (reversible) (No20)
   7.215e-06 prot_Q9NPG8 [extracellular] + pmet_HMR_1091_REV [nucleus] → CoA [nucleus] + H+ [nucleus] + N-acetyl-LTE4 [nucleus]
   Genes: ZDHHC4

553. (reversible) (No21)
   7.215e-06 prot_Q5FWF5 [extracellular] + pmet_HMR_1091_REV [nucleus] → CoA [nucleus] + H+ [nucleus] + N-acetyl-LTE4 [nucleus]
   Genes: ESCO1

554. (reversible) (No22)
   7.215e-06 prot_Q6ZWT7 [extracellular] + pmet_HMR_1091_REV [nucleus] → CoA [nucleus] + H+ [nucleus] + N-acetyl-LTE4 [nucleus]
   Genes: MBOAT2

555. (reversible) (No23)
   7.215e-06 prot_Q9Y234 [extracellular] + pmet_HMR_1091_REV [nucleus] → CoA [nucleus] + H+ [nucleus] + N-acetyl-LTE4 [nucleus]
   Genes: LIPT1

556. (reversible) (No24)
   0.00038389 prot_Q8NF37 [extracellular] + pmet_HMR_1091_REV [nucleus] → CoA [nucleus] + H+ [nucleus] + N-acetyl-LTE4 [nucleus]
   Genes: LPCAT1

557. (reversible) (No25)
   7.215e-06 prot_Q9NXF8 [extracellular] + pmet_HMR_1091_REV [nucleus] → CoA [nucleus] + H+ [nucleus] + N-acetyl-LTE4 [nucleus]
   Genes: ZDHHC7

558. (reversible) (No26)
   7.215e-06 prot_Q9C0B5 [extracellular] + pmet_HMR_1091_REV [nucleus] → CoA [nucleus] + H+ [nucleus] + N-acetyl-LTE4 [nucleus]
   Genes: ZDHHC5

559. (reversible) (No27)
   7.215e-06 prot_Q8WTX9 [extracellular] + pmet_HMR_1091_REV [nucleus] → CoA [nucleus] + H+ [nucleus] + N-acetyl-LTE4 [nucleus]
   Genes: ZDHHC1

560. (reversible) (No28)
   7.215e-06 prot_Q96GR4 [extracellular] + pmet_HMR_1091_REV [nucleus] → CoA [nucleus] + H+ [nucleus] + N-acetyl-LTE4 [nucleus]
   Genes: ZDHHC12

561. (reversible) (No29)
   7.215e-06 prot_Q9NYG2 [extracellular] + pmet_HMR_1091_REV [nucleus] → CoA [nucleus] + H+ [nucleus] + N-acetyl-LTE4 [nucleus]
   Genes: ZDHHC3

562. (reversible) (No30)
   7.215e-06 prot_Q969W1 [extracellular] + pmet_HMR_1091_REV [nucleus] → CoA [nucleus] + H+ [nucleus] + N-acetyl-LTE4 [nucleus]
   Genes: ZDHHC16

563. (reversible) (No31)
   7.215e-06 prot_Q56NI9 [extracellular] + pmet_HMR_1091_REV [nucleus] → CoA [nucleus] + H+ [nucleus] + N-acetyl-LTE4 [nucleus]
   Genes: ESCO2

564. (reversible) (No32)
   7.215e-06 prot_Q6ZNC8 [extracellular] + pmet_HMR_1091_REV [nucleus] → CoA [nucleus] + H+ [nucleus] + N-acetyl-LTE4 [nucleus]
   Genes: MBOAT1

565. (reversible) (No33)
   7.215e-06 prot_Q6UWP7 [extracellular] + pmet_HMR_1091_REV [nucleus] → CoA [nucleus] + H+ [nucleus] + N-acetyl-LTE4 [nucleus]
   Genes: LCLAT1

566. (reversible) (No34)
   0.0015432 prot_P61599 [extracellular] + pmet_HMR_1091_REV [nucleus] → CoA [nucleus] + H+ [nucleus] + N-acetyl-LTE4 [nucleus]
   Genes: NAA20

567. (reversible) (No35)
   7.215e-06 prot_Q6UX98 [extracellular] + pmet_HMR_1091_REV [nucleus] → CoA [nucleus] + H+ [nucleus] + N-acetyl-LTE4 [nucleus]
   Genes: ZDHHC24

568. (reversible) (No36)
   7.215e-06 prot_Q8IZN3 [extracellular] + pmet_HMR_1091_REV [nucleus] → CoA [nucleus] + H+ [nucleus] + N-acetyl-LTE4 [nucleus]
   Genes: ZDHHC14

569. (reversible) (No37)
   7.215e-06 prot_Q8IVQ6 [extracellular] + pmet_HMR_1091_REV [nucleus] → CoA [nucleus] + H+ [nucleus] + N-acetyl-LTE4 [nucleus]
   Genes: ZDHHC21

570. (reversible) (No38)
   0.00038389 prot_Q643R3 [extracellular] + pmet_HMR_1091_REV [nucleus] → CoA [nucleus] + H+ [nucleus] + N-acetyl-LTE4 [nucleus]
   Genes: LPCAT4

571. (reversible) (No39)
   7.215e-06 prot_Q8IUH4 [extracellular] + pmet_HMR_1091_REV [nucleus] → CoA [nucleus] + H+ [nucleus] + N-acetyl-LTE4 [nucleus]
   Genes: ZDHHC13

572. (reversible) (No40)
   7.215e-06 prot_Q5W0Z9 [extracellular] + pmet_HMR_1091_REV [nucleus] → CoA [nucleus] + H+ [nucleus] + N-acetyl-LTE4 [nucleus]
   Genes: ZDHHC20

573. (reversible) (No41)
   7.215e-06 prot_Q8IYP9 [extracellular] + pmet_HMR_1091_REV [nucleus] → CoA [nucleus] + H+ [nucleus] + N-acetyl-LTE4 [nucleus]
   Genes: ZDHHC23

574. (reversible) (No42)
   7.215e-06 prot_Q8IUH5 [extracellular] + pmet_HMR_1091_REV [nucleus] → CoA [nucleus] + H+ [nucleus] + N-acetyl-LTE4 [nucleus]
   Genes: ZDHHC17

575. (reversible) (No43)
   7.215e-06 prot_Q9Y397 [extracellular] + pmet_HMR_1091_REV [nucleus] → CoA [nucleus] + H+ [nucleus] + N-acetyl-LTE4 [nucleus]
   Genes: ZDHHC9

576. (reversible) (No44)
   7.215e-06 prot_Q9H8X9 [extracellular] + pmet_HMR_1091_REV [nucleus] → CoA [nucleus] + H+ [nucleus] + N-acetyl-LTE4 [nucleus]
   Genes: ZDHHC11

577. (reversible) (No45)
   7.215e-06 prot_Q9NUE0 [extracellular] + pmet_HMR_1091_REV [nucleus] → CoA [nucleus] + H+ [nucleus] + N-acetyl-LTE4 [nucleus]
   Genes: ZDHHC18

578. (reversible) (No46)
   7.215e-06 prot_Q93015 [extracellular] + pmet_HMR_1091_REV [nucleus] → CoA [nucleus] + H+ [nucleus] + N-acetyl-LTE4 [nucleus]
   Genes: NAA80

579. (No2)
   9.4162e-06 prot_Q5VTY9 [extracellular] + pmet_HMR_1091 [nucleus] → acetyl-CoA [nucleus] + leukotriene E4 [nucleus]
   Genes: HHAT

580. (No3)
   0.00038389 prot_Q7L5N7 [extracellular] + pmet_HMR_1091 [nucleus] → acetyl-CoA [nucleus] + leukotriene E4 [nucleus]
   Genes: LPCAT2

581. (No4)
   9.4162e-06 prot_Q8WUY8 [extracellular] + pmet_HMR_1091 [nucleus] → acetyl-CoA [nucleus] + leukotriene E4 [nucleus]
   Genes: NAT14

582. (No5)
   6.4901e-05 prot_Q9Y371 [extracellular] + pmet_HMR_1091 [nucleus] → acetyl-CoA [nucleus] + leukotriene E4 [nucleus]
   Genes: SH3GLB1

583. (No6)
   9.4162e-06 prot_Q9ULC8 [extracellular] + pmet_HMR_1091 [nucleus] → acetyl-CoA [nucleus] + leukotriene E4 [nucleus]
   Genes: ZDHHC8

584. (No7)
   9.2593e-05 prot_P41227 [extracellular] + pmet_HMR_1091 [nucleus] → acetyl-CoA [nucleus] + leukotriene E4 [nucleus]
   Genes: NAA10

585. (No8)
   9.4162e-06 prot_Q9H237 [extracellular] + pmet_HMR_1091 [nucleus] → acetyl-CoA [nucleus] + leukotriene E4 [nucleus]
   Genes: PORCN

586. (No9)
   9.4162e-06 prot_Q8NCC3 [extracellular] + pmet_HMR_1091 [nucleus] → acetyl-CoA [nucleus] + leukotriene E4 [nucleus]
   Genes: PLA2G15

587. (No10)
   9.4162e-06 prot_Q9UIJ5 [extracellular] + pmet_HMR_1091 [nucleus] → acetyl-CoA [nucleus] + leukotriene E4 [nucleus]
   Genes: ZDHHC2

588. (No11)
   9.4162e-06 prot_O15498 [extracellular] + pmet_HMR_1091 [nucleus] → acetyl-CoA [nucleus] + leukotriene E4 [nucleus]
   Genes: YKT6

589. (No12)
   9.4162e-06 prot_Q9BTE0 [extracellular] + pmet_HMR_1091 [nucleus] → acetyl-CoA [nucleus] + leukotriene E4 [nucleus]
   Genes: NAT9

590. (No13)
   9.4162e-06 prot_Q86UY6 [extracellular] + pmet_HMR_1091 [nucleus] → acetyl-CoA [nucleus] + leukotriene E4 [nucleus]
   Genes: NAA40

591. (No14)
   0.00038389 prot_Q6P1A2 [extracellular] + pmet_HMR_1091 [nucleus] → acetyl-CoA [nucleus] + leukotriene E4 [nucleus]
   Genes: LPCAT3

592. (No15)
   0.0015432 prot_Q9GZZ1 [extracellular] + pmet_HMR_1091 [nucleus] → acetyl-CoA [nucleus] + leukotriene E4 [nucleus]
   Genes: NAA50

593. (No16)
   6.4901e-05 prot_Q9H7X0 [extracellular] + pmet_HMR_1091 [nucleus] → acetyl-CoA [nucleus] + leukotriene E4 [nucleus]
   Genes: NAA60

594. (No17)
   9.4162e-06 prot_Q92604 [extracellular] + pmet_HMR_1091 [nucleus] → acetyl-CoA [nucleus] + leukotriene E4 [nucleus]
   Genes: LPGAT1

595. (No18)
   9.4162e-06 prot_Q96N66 [extracellular] + pmet_HMR_1091 [nucleus] → acetyl-CoA [nucleus] + leukotriene E4 [nucleus]
   Genes: MBOAT7

596. (No19)
   9.4162e-06 prot_Q9H0A0 [extracellular] + pmet_HMR_1091 [nucleus] → acetyl-CoA [nucleus] + leukotriene E4 [nucleus]
   Genes: NAT10

597. (No20)
   9.4162e-06 prot_Q9NPG8 [extracellular] + pmet_HMR_1091 [nucleus] → acetyl-CoA [nucleus] + leukotriene E4 [nucleus]
   Genes: ZDHHC4

598. (No21)
   9.4162e-06 prot_Q5FWF5 [extracellular] + pmet_HMR_1091 [nucleus] → acetyl-CoA [nucleus] + leukotriene E4 [nucleus]
   Genes: ESCO1

599. (No22)
   9.4162e-06 prot_Q6ZWT7 [extracellular] + pmet_HMR_1091 [nucleus] → acetyl-CoA [nucleus] + leukotriene E4 [nucleus]
   Genes: MBOAT2

600. (No23)
   9.4162e-06 prot_Q9Y234 [extracellular] + pmet_HMR_1091 [nucleus] → acetyl-CoA [nucleus] + leukotriene E4 [nucleus]
   Genes: LIPT1

601. (No24)
   0.00038389 prot_Q8NF37 [extracellular] + pmet_HMR_1091 [nucleus] → acetyl-CoA [nucleus] + leukotriene E4 [nucleus]
   Genes: LPCAT1

602. (No25)
   9.4162e-06 prot_Q9NXF8 [extracellular] + pmet_HMR_1091 [nucleus] → acetyl-CoA [nucleus] + leukotriene E4 [nucleus]
   Genes: ZDHHC7

603. (No26)
   9.4162e-06 prot_Q9C0B5 [extracellular] + pmet_HMR_1091 [nucleus] → acetyl-CoA [nucleus] + leukotriene E4 [nucleus]
   Genes: ZDHHC5

604. (No27)
   9.4162e-06 prot_Q8WTX9 [extracellular] + pmet_HMR_1091 [nucleus] → acetyl-CoA [nucleus] + leukotriene E4 [nucleus]
   Genes: ZDHHC1

605. (No28)
   9.4162e-06 prot_Q96GR4 [extracellular] + pmet_HMR_1091 [nucleus] → acetyl-CoA [nucleus] + leukotriene E4 [nucleus]
   Genes: ZDHHC12

606. (No29)
   9.4162e-06 prot_Q9NYG2 [extracellular] + pmet_HMR_1091 [nucleus] → acetyl-CoA [nucleus] + leukotriene E4 [nucleus]
   Genes: ZDHHC3

607. (No30)
   9.4162e-06 prot_Q969W1 [extracellular] + pmet_HMR_1091 [nucleus] → acetyl-CoA [nucleus] + leukotriene E4 [nucleus]
   Genes: ZDHHC16

608. (No31)
   9.4162e-06 prot_Q56NI9 [extracellular] + pmet_HMR_1091 [nucleus] → acetyl-CoA [nucleus] + leukotriene E4 [nucleus]
   Genes: ESCO2

609. (No32)
   9.4162e-06 prot_Q6ZNC8 [extracellular] + pmet_HMR_1091 [nucleus] → acetyl-CoA [nucleus] + leukotriene E4 [nucleus]
   Genes: MBOAT1

610. (No33)
   9.4162e-06 prot_Q6UWP7 [extracellular] + pmet_HMR_1091 [nucleus] → acetyl-CoA [nucleus] + leukotriene E4 [nucleus]
   Genes: LCLAT1

611. (No34)
   0.0015432 prot_P61599 [extracellular] + pmet_HMR_1091 [nucleus] → acetyl-CoA [nucleus] + leukotriene E4 [nucleus]
   Genes: NAA20

612. (No35)
   9.4162e-06 prot_Q6UX98 [extracellular] + pmet_HMR_1091 [nucleus] → acetyl-CoA [nucleus] + leukotriene E4 [nucleus]
   Genes: ZDHHC24

613. (No36)
   9.4162e-06 prot_Q8IZN3 [extracellular] + pmet_HMR_1091 [nucleus] → acetyl-CoA [nucleus] + leukotriene E4 [nucleus]
   Genes: ZDHHC14

614. (No37)
   9.4162e-06 prot_Q8IVQ6 [extracellular] + pmet_HMR_1091 [nucleus] → acetyl-CoA [nucleus] + leukotriene E4 [nucleus]
   Genes: ZDHHC21

615. (No38)
   0.00038389 prot_Q643R3 [extracellular] + pmet_HMR_1091 [nucleus] → acetyl-CoA [nucleus] + leukotriene E4 [nucleus]
   Genes: LPCAT4

616. (No39)
   9.4162e-06 prot_Q8IUH4 [extracellular] + pmet_HMR_1091 [nucleus] → acetyl-CoA [nucleus] + leukotriene E4 [nucleus]
   Genes: ZDHHC13

617. (No40)
   9.4162e-06 prot_Q5W0Z9 [extracellular] + pmet_HMR_1091 [nucleus] → acetyl-CoA [nucleus] + leukotriene E4 [nucleus]
   Genes: ZDHHC20

618. (No41)
   9.4162e-06 prot_Q8IYP9 [extracellular] + pmet_HMR_1091 [nucleus] → acetyl-CoA [nucleus] + leukotriene E4 [nucleus]
   Genes: ZDHHC23

619. (No42)
   9.4162e-06 prot_Q8IUH5 [extracellular] + pmet_HMR_1091 [nucleus] → acetyl-CoA [nucleus] + leukotriene E4 [nucleus]
   Genes: ZDHHC17

620. (No43)
   9.4162e-06 prot_Q9Y397 [extracellular] + pmet_HMR_1091 [nucleus] → acetyl-CoA [nucleus] + leukotriene E4 [nucleus]
   Genes: ZDHHC9

621. (No44)
   9.4162e-06 prot_Q9H8X9 [extracellular] + pmet_HMR_1091 [nucleus] → acetyl-CoA [nucleus] + leukotriene E4 [nucleus]
   Genes: ZDHHC11

622. (No45)
   9.4162e-06 prot_Q9NUE0 [extracellular] + pmet_HMR_1091 [nucleus] → acetyl-CoA [nucleus] + leukotriene E4 [nucleus]
   Genes: ZDHHC18

623. (No46)
   9.4162e-06 prot_Q93015 [extracellular] + pmet_HMR_1091 [nucleus] → acetyl-CoA [nucleus] + leukotriene E4 [nucleus]
   Genes: NAA80

624. (No1)
   15-oxo-lipoxin A4 [cytosol] + H+ [cytosol] + NADH [cytosol] + 5.5556e-06 prot_P15428 [extracellular] → lipoxin A4 [cytosol] + NAD+ [cytosol]
   Genes: HPGD

625. (reversible) (No1)
   lipoxin A4 [cytosol] + NAD+ [cytosol] + 5.9102e-06 prot_P15428 [extracellular] → 15-oxo-lipoxin A4 [cytosol] + H+ [cytosol] + NADH [cytosol]
   Genes: HPGD

Subsystem: Leukotriene metabolism